Lysine metabolism in Rhodopseudomonas palustris HaA2
Subsystem of EMBL GEMs Rhodopseudomonas palustris HaA2, a genome-scale metabolic model of Rhodopseudomonas palustris HaA2. It holds 16 reactions and 10 genes.
The model file names no subsystems; reactions are grouped by the subsystem or pathway that their identifiers have in BiGG, VMH, KEGG or MetaCyc, so a group may be only a fragment of its pathway.

- L-Lysine + O2 → CO2 + H+ + H2O + 5-Aminopentanamide in the cytosol. Lysine oxygenase (EC 1.13.12.2), no gene assigned.
- H2O + 5-Aminopentanamide → 5-Aminopentanoate + Ammonia in the cytosol. APENTAMAH (EC 3.5.1.30), encoded by WP_011439835.1.
- 2-Oxoglutarate + 5-Aminopentanoate ⇌ L-Glutamate + 5-Oxopentanoate in the cytosol. 5-aminopentanoate:2-oxoglutarate aminotransferase (EC 2.6.1.48), encoded by WP_011442017.1.
- L-Glutamate + 2 Oxoadipate ⇌ 2-Oxoglutarate + L 2 Aminoadipate in the cytosol. 2 aminoadipate transaminase (EC 2.6.1.39), no gene assigned.
- H2O + NAD+ + 5-Oxopentanoate → 2 H+ + NADH + Glutarate in the cytosol. Glutarate-semialdehyde:NAD+ oxidoreductase (EC 1.2.1.20), encoded by WP_011439478.1 or WP_011440078.1 or WP_011442016.1.
- ATP + CoA + Glutarate → ADP + Phosphate + Glutaryl-CoA in the cytosol. Glutaryl-CoA synthetase (EC 6.2.1.6), encoded by WP_011439180.1.
- FAD + H+ + Glutaryl-CoA → Crotonoyl-CoA + CO2 + FADH2 in the cytosol. Glutaryl-CoA dehydrogenase (citosol) (EC 1.3.99.7), encoded by WP_011440061.1.
- L-Lysine ⇌ D-Lysine in the cytosol. Lysine racemase (EC 5.1.1.9), no gene assigned.
- Pyruvate + D-Lysine ⇌ D-Alanine + 6-Amino-2-oxohexanoate in the cytosol. D Lysinepyruvate aminotransferase, no gene assigned.
- 6-Amino-2-oxohexanoate ⇌ H2O + Delta1-Piperideine-2-carboxylate in the cytosol. PPD2CSPp spontaneous cyclization reaction, no gene assigned.
- H+ + NADPH + Delta1-Piperideine-2-carboxylate → NADP+ + L-Pipecolate in the cytosol. L PipecolateNADP 2 oxidoreductase (EC 1.5.1.21), no gene assigned.
- O2 + L-Pipecolate → H+ + Hydrogen peroxide + 2,3,4,5-Tetrahydropyridine-2-carboxylate in the cytosol. L Pipecolateoxygen 1 6 oxidoreductase (EC 1.5.3.7), encoded by WP_011439936.1.
- H+ + H2O + 2,3,4,5-Tetrahydropyridine-2-carboxylate ⇌ L 2 Aminoadipate 6 semialdehyde in the cytosol. AAPSAS (EC 1.2.1.31, 1.4.1.18), no gene assigned.
- H2O + NAD+ + L 2 Aminoadipate 6 semialdehyde → 2 H+ + NADH + L 2 Aminoadipate in the cytosol. L-aminoadipate-semialdehyde dehydrogenase (NADH) (EC 1.2.1.31), no gene assigned.
- H+ + 2 Oxoadipate + Lipoamide → CO2 + S-Glutaryldihydrolipoamide in the cytosol. 2 Oxoadipatelipoamde 2 oxidoreductase decarboxylating and acceptor succinylating (EC 1.2.4.2), encoded by WP_011439178.1.
- CoA + S-Glutaryldihydrolipoamide → Dihydrolipoamide + Glutaryl-CoA in the cytosol. Glutaryl CoAdihydrolipoamide S succinyltransferase (EC 2.3.1.61), encoded by WP_011439179.1.

Genes: WP_011439835.1, WP_011442017.1, WP_011439180.1, WP_011439179.1, WP_011440061.1, WP_011439936.1, WP_011439178.1, WP_011439478.1, WP_011440078.1, WP_011442016.1